Cardiolipin Biosynthesis CL(i-12:0/i-12:0/i-19:0/i-19:0) (SMP0051309, PW052217)

Organism: Homo sapiens
Category: Disease

Reactions
1. NADH + Dihydroxyacetone phosphate + Hydrogen Ion => NAD + Glycerol 3-phosphate; catalysed by Glycerol-3-phosphate dehydrogenase [NAD(+)], cytoplasmic (GPD1)
2. Isododecanoyl-CoA + Glycerol 3-phosphate => Coenzyme A + LPA(i-12:0/0:0); catalysed by Glycerol-3-phosphate acyltransferase 1, mitochondrial (GPAM)
3. LPA(i-12:0/0:0) + Isododecanoyl-CoA => Coenzyme A + PA(i-12:0/i-12:0); catalysed by 1-acyl-sn-glycerol-3-phosphate acyltransferase epsilon (AGPAT5)
4. PA(i-12:0/i-12:0) + Cytidine triphosphate => Pyrophosphate + CDP-DG(i-12:0/i-12:0); catalysed by Phosphatidate cytidylyltransferase 2 (CDS2); EC 2.7.7.41
5. CDP-DG(i-12:0/i-12:0) + Glycerol 3-phosphate => Cytidine monophosphate + PGP(i-12:0/i-12:0); catalysed by CDP-diacylglycerol--glycerol-3-phosphate 3-phosphatidyltransferase, mitochondrial (PGS1); EC 2.7.8.5
6. Water + PGP(i-12:0/i-12:0) => PG(i-12:0/i-12:0) + Phosphate; catalysed by Phosphatidylglycerophosphatase and protein-tyrosine phosphatase 1 (PTPMT1)
7. PG(i-12:0/i-12:0) + CDP-DG(i-19:0/i-19:0) => Cytidine monophosphate + CL(i-12:0/i-12:0/i-19:0/i-19:0); catalysed by Cardiolipin synthase (CRLS1)

Linked pathways
Glycolysis via Dihydroxyacetone phosphate

Proteins
Phosphatidate cytidylyltransferase 2 (CDS2, O95674); Cardiolipin synthase (CRLS1, Q9UJA2); CDP-diacylglycerol--glycerol-3-phosphate 3-phosphatidyltransferase, mitochondrial (PGS1, Q32NB8); Glycerol-3-phosphate acyltransferase 1, mitochondrial (GPAM, Q9HCL2); Glycerol-3-phosphate dehydrogenase [NAD(+)], cytoplasmic (GPD1, P21695); Phosphatidylglycerophosphatase and protein-tyrosine phosphatase 1 (PTPMT1, Q8WUK0); 1-acyl-sn-glycerol-3-phosphate acyltransferase epsilon (AGPAT5, Q9NUQ2)

Metabolites
CDP-DG(i-12:0/i-12:0); CDP-DG(i-19:0/i-19:0); CL(i-12:0/i-12:0/i-19:0/i-19:0); Coenzyme A; Cytidine monophosphate; Cytidine triphosphate; Dihydroxyacetone phosphate; Glycerol 3-phosphate; Hydrogen Ion; Isododecanoyl-CoA; LPA(i-12:0/0:0); NAD; NADH; PA(i-12:0/i-12:0); PG(i-12:0/i-12:0); PGP(i-12:0/i-12:0); Phosphate; Pyrophosphate; Water

Summary
Cardiolipin (CL) is an important component of the inner mitochondrial membrane where it constitutes about 20% of the total lipid composition. It is essential for the optimal function of numerous enzymes that are involved in mitochondrial energy metabolism. (Wikipedia) Cardiolipin biosynthesis occurs mainly in the mitochondria, but there also exists an alternative synthesis route for CDP-diacylglycerol that takes place in the endoplasmic reticulum. This second route may supplement this pathway. All membrane-localized enzymes are coloured dark green in the image. First, dihydroxyacetone phosphate (or glycerone phosphate) from glycolysis is used by the cytosolic enzyme glycerol-3-phosphate dehydrogenase [NAD(+)] to synthesize sn-glycerol 3-phosphate. Second, the mitochondrial outer membrane enzyme glycerol-3-phosphate acyltransferase esterifies an acyl-group to the sn-1 position of sn-glycerol 3-phosphate to form 1-acyl-sn-glycerol 3-phosphate (lysophosphatidic acid or LPA). Third, the enzyme 1-acyl-sn-glycerol-3-phosphate acyltransferase converts LPA into phosphatidic acid (PA or 1,2-diacyl-sn-glycerol 3-phosphate) by esterifying an acyl-group to the sn-2 position of the glycerol backbone. PA is then transferred to the inner mitochondrial membrane to continue cardiolipin synthesis. Fourth, magnesium-dependent phosphatidate cytidylyltransferase catalyzes the conversion of PA into CDP-diacylglycerol. Fifth, CDP-diacylglycerol--glycerol-3-phosphate 3-phosphatidyltransferase synthesizes phosphatidylglycerophosphate (PGP). Sixth, phosphatidylglycerophosphatase and protein-tyrosine phosphatase dephosphorylates PGP to form phosphatidylglycerol (PG). Last, cardiolipin synthase catalyzes the synthesis of cardiolipin by transferring a phosphatidyl group from a second CDP-diacylglycerol to PG. It requires a divalent metal cation cofactor. Newly synthesized cardiolipins undergo remodeling, a process carried out by the enzyme tafazzin. A mutated tafazzin gene disrupts this post-synthetic remodeling and causes Barth syndrome (BTHS), an X-linked human disease (PMID: 16973164). BTHS patients seem to lack acyl specificity and consequently, many potential cardiolipin species can exist (PMID: 16226238).

References
PMID 16678169, PMID 21173190, PMID 22409430, PMID 18238778, PMID 16460752, PMID 24549054, PMID 7772607, PMID 14702039, PMID 17974005